29388.310 (emmamglass/ProbioticsAndWomensHealth): genome-scale metabolic model of Staphylococcus capitis
File 29388.310.sbml in the GitHub repository emmamglass/ProbioticsAndWomensHealth.

The model has 1139 reactions, 1207 metabolites and 821 genes. Metabolites by compartment: cytosol 1158, extracellular 49.
The model file names no subsystems; reactions are grouped by the subsystem or pathway that their identifiers have in BiGG, VMH, KEGG or MetaCyc, so a group may be only a fragment of its pathway.

Subsystems (reactions, genes):
- Reactions with no subsystem: 89, 121
- Purine metabolism: 82, 81
- Pyrimidine metabolism: 69, 59
- Exchange and demand reactions: 50, 0
- Transport: 41, 0
- Fatty acid biosynthesis: 39, 16
- Arginine and proline metabolism: 31, 40
- Glycolysis / Gluconeogenesis: 29, 46
- Glycine, serine and threonine metabolism: 28, 33
- Cysteine and methionine metabolism: 27, 26
- Metabolism of xenobiotics by cytochrome P450: 21, 8
- Pentose phosphate pathway: 21, 30
- Porphyrin and chlorophyll metabolism: 21, 27
- Ubiquinone and other terpenoid-quinone biosynthesis: 20, 22
- Phenylalanine, tyrosine and tryptophan biosynthesis: 19, 23
- Valine, leucine and isoleucine degradation: 17, 15
- Folate biosynthesis: 17, 15
- Valine, leucine and isoleucine biosynthesis: 17, 10
- Alanine, aspartate and glutamate metabolism: 17, 23
- Glycerophospholipid metabolism: 16, 16
- Pyruvate metabolism: 16, 25
- Nicotinate and nicotinamide metabolism: 16, 21
- Pantothenate and CoA biosynthesis: 15, 15
- One carbon pool by folate: 15, 12
- Amino sugar and nucleotide sugar metabolism: 13, 14
- Citrate cycle (TCA cycle): 13, 16
- Tryptophan metabolism: 12, 16
- Galactose metabolism: 12, 14
- Terpenoid backbone biosynthesis: 12, 9
- Thiamine metabolism: 11, 12
- Methane metabolism: 10, 11
- Phenylalanine metabolism: 10, 16
- Fructose and mannose metabolism: 10, 16
- Riboflavin metabolism: 10, 16
- Starch and sucrose metabolism: 10, 10
- Drug metabolism - other enzymes: 10, 10
- Lysine biosynthesis: 10, 16
- Glycerolipid metabolism: 9, 19
- Benzoate degradation: 9, 9
- Glyoxylate and dicarboxylate metabolism: 8, 20
- Glutathione metabolism: 8, 6
- Fatty acid elongation: 8, 3
- Selenocompound metabolism: 7, 23
- Chloroalkane and chloroalkene degradation: 7, 11
- Histidine metabolism: 7, 10
- Xylene degradation: 7, 4
- Peptidoglycan biosynthesis: 7, 9
- Vitamin B6 metabolism: 7, 7
- Pentose and glucuronate interconversions: 6, 8
- Limonene and pinene degradation: 6, 11
- Chlorocyclohexane and chlorobenzene degradation: 6, 5
- Glucosinolate biosynthesis: 6, 1
- Naphthalene degradation: 5, 7
- beta-Alanine metabolism: 5, 8
- D-Arginine and D-ornithine metabolism: 5, 3
- Sulfur metabolism: 5, 8
- Aminobenzoate degradation: 5, 7
- Propanoate metabolism: 5, 6
- Butanoate metabolism: 5, 4
- Fluorobenzoate degradation: 5, 1
- Drug metabolism - cytochrome P450: 4, 7
- Fatty Acid Degradation: 4, 12
- Ascorbate and aldarate metabolism: 4, 8
- D-Alanine metabolism: 4, 6
- Streptomycin biosynthesis: 4, 6
- Nitrotoluene degradation: 4, 3
- Nitrogen metabolism: 4, 15
- Primary bile acid biosynthesis: 4, 1
- Synthesis and degradation of ketone bodies: 3, 4
- Lysine degradation: 3, 2
- staphyloxanthin biosynthesis: 3, 1
- Carotenoid biosynthesis: 3, 2
- D-Glutamine and D-glutamate metabolism: 3, 4
- Cyanoamino acid metabolism: 3, 2
- Taurine and hypotaurine metabolism: 3, 4
- Arachidonic acid metabolism: 3, 3
- Biotin metabolism: 3, 3
- Tyrosine metabolism: 2, 6
- Phenylpropanoid biosynthesis: 2, 2
- Carbon fixation in photosynthetic organisms: 2, 3
- Styrene degradation: 2, 4
- Aminoacyl-tRNA biosynthesis: 2, 3
- Inositol phosphate metabolism: 2, 2
- Ether lipid metabolism: 2, 2
- Caprolactam degradation: 2, 8
- Lipoic acid metabolism: 2, 3
- molybdenum cofactor biosynthesis: 2, 4
- Lipopolysaccharide biosynthesis: 2, 2
- Sphingolipid metabolism: 2, 2
- Biosynthesis of type II polyketide products: 2, 1
- Retinol metabolism: 1, 5
- Dioxin degradation: 1, 2
- Polycyclic aromatic hydrocarbon degradation: 1, 2
- Butirosin and neomycin biosynthesis: 1, 2
- Biosynthesis of unsaturated fatty acids: 1, 5
- glycerol degradation V: 1, 6
- pyruvate fermentation to acetate and lactate I: 1, 5
- superpathway of cytosolic glycolysis (plants), pyruvate dehydrogenase and TCA cycle: 1, 4
- beta-alanine biosynthesis II: 1, 2
- C5-Branched dibasic acid metabolism: 1, 2
- Carbon fixation pathways in prokaryotes: 1, 1
- enterobacterial common antigen biosynthesis: 1, 1
- Penicillin and cephalosporin biosynthesis: 1, 1
- ribose phosphorylation: 1, 1
- Biosynthesis of ansamycins: 1, 1
- superpathway of seleno-compound metabolism: 1, 2
- citrate lyase activation: 1, 1
- unsaturated, even numbered fatty acid beta-oxidation: 1, 1
- Steroid hormone biosynthesis: 1, 1
- Phosphonate and phosphinate metabolism: 1, 1
- Steroid biosynthesis: 1, 1
- Polyketide sugar unit biosynthesis: 1, 1
- base-degraded thiamine salvage: 1, 1
- N-Glycan biosynthesis: 1, 1
- cyanate degradation: 1, 1
- L-lysine biosynthesis I: 1, 0
- iron reduction and absorption: 1, 0
- L-methionine biosynthesis IV (archaea): 1, 0
- nitrogen fixation I (ferredoxin): 1, 0
- 1,3-propanediol biosynthesis (engineered): 1, 0

Biomass reaction Biomass Reaction: 0.4 Protein biosynthesis + 0.15 RNA transcription + 0.05 DNA replication + 0.05 Lipid + 0.2 Cofactor Pool + 20 H2O + 20 ATP => Biomass + 20 ADP + 20 Phosphate